Organism: Escherichia coli DORA_B_14
Category: Metabolite Pathway / Metabolic

Summary
Phospholipids are membrane components in E. coli. The major phospholipids of E. coli are phosphatidylethanolamine, phosphatidylglycerol, and cardiolipin. All phospholipids contain sn-glycerol-3-phosphate esterified with fatty acids at the sn-1 and sn-2 positions. The reaction starts from a glycerone phosphate (dihydroxyacetone phosphate) produced in glycolysis. The glycerone phosphate is transformed into an sn-glycerol 3-phosphate (glycerol 3 phosphate) by NADPH-driven glycerol-3-phosphate dehydrogenase. sn-Glycerol 3-phosphate is transformed to a 1-acyl-sn-glycerol 3-phosphate (lysophosphatidic acid). This can be achieved by an sn-glycerol-3-phosphate acyltransferase that interacts either with a long-chain acyl-CoA or with an acyl-[acp]. The 1-acyl-sn-glycerol 3-phosphate is transformed into a 1,2-diacyl-sn-glycerol 3-phosphate (phosphatidic acid) through a 1-acylglycerol-3-phosphate O-acyltransferase. This compound is then converted into a CPD-diacylglycerol through a CTP phosphatidate cytididyltransferase. CPD-diacylglycerol can be transformed either into an L-1-phosphatidylserine or an L-1-phosphatidylglycerol-phosphate through a phosphatidylserine synthase or a phosphatidylglycerophosphate synthase, respectively. The L-1-phosphatidylserine transforms into L-1-phosphatidylethanolamine through a phosphatidylserine decarboxylase. On the other hand, L-1-phosphatidylglycerol-phosphate gets transformed into an L-1-phosphatidyl-glycerol through a phosphatidylglycerophosphatase. These 2 products combine to produce a cardiolipin and an ethanolamine. The L-1 phosphatidyl-glycerol can also interact with cardiolipin synthase resulting in a glycerol and a cardiolipin.

References
PMID 8041620, PMID 9278503, PMID 16738553, PMID 10074094, PMID 6251087, PMID 6997313, PMID 1557036, PMID 2995358, PMID 2002065, PMID 9205837, PMID 3042771, PMID 7610040, PMID 3003065, PMID 8195097, PMID 9097040, PMID 2846511, PMID 8940025

Pathway: Cardiolipin Biosynthesis CL(15:0/14:0(3-OH)/15:0/14:0(3-OH)) (SMP0671618)